Path2Models BMID000000141489: Porphyrin and chlorophyll metabolism
Organism: Paenibacillus mucilaginosus 3016
40 reactions and 35 genes.
The model assigns no subsystems; reactions are grouped by the KEGG pathway of their KEGG reaction, so a group may be only a fragment of its pathway. Arrows are two-way because the pipeline did not curate directions.

1. Bilirubin beta-diglucuronide glucuronosohydrolase, EC 1.-.-.-, 3.2.1.31
   bis(beta-glucosyluronate)bilirubin + 2 H2O + 3 AH2 <=> 2 D-glucopyranuronate + 3 an oxidized electron acceptor + D-Urobilinogen  (intracellular)
   Genes: PM3016_2029 or PM3016_3523 or PM3016_3701

2. protoheme IX farnesyltransferase, EC 2.5.1.-
   H2O + heme b + Farnesyl diphosphate <=> diphosphate(3-) + ferroheme o  (intracellular)
   Genes: PM3016_1096 or PM3016_2380

3. R07412
   ferroheme o <=> heme a  (intracellular)
   Genes: PM3016_1123

4. L-glutamate:tRNA(Glu) ligase (AMP-forming), EC 6.1.1.17, 6.1.1.24
   ATP + L-glutamate + tRNA(Glu) <=> diphosphate(3-) + AMP + L-glutamyl-tRNA(Glu)  (intracellular)
   Genes: PM3016_7006 or PM3016_7366

5. L-glutamate-semialdehyde: NADP+ oxidoreductase(L-glutamyl-tRNA(Glu)-forming), EC 1.2.1.70
   H(+) + NADPH + L-glutamyl-tRNA(Glu) <=> (S)-4-amino-5-oxopentanoic acid zwitterion + NADP(+) + tRNA(Glu)  (intracellular)
   Genes: PM3016_6084

6. (S)-4-Amino-5-oxopentanoate 4,5-aminomutase, EC 5.4.3.8
   5-aminolevulinate <=> (S)-4-amino-5-oxopentanoic acid zwitterion  (intracellular)
   Genes: PM3016_509 or PM3016_6076

7. R05812, EC 1.3.1.54
   H(+) + cobalt-precorrin-6A + NADPH <=> NADP(+) + cobalt-dihydro-precorrin 6  (intracellular)
   Genes: PM3016_6449

8. precorrin-6Y:NADP+ oxidoreductase, EC 1.3.1.54
   H(+) + H(+) + precorrin-6A + NADPH <=> NADP(+) + precorrin-6B  (intracellular)
   Genes: PM3016_6449

9. S-Adenosyl-L-methionine:1-precorrin-6Y C5,15-methyltransferase (C-12-decarboxylating), EC 2.1.1.132
   2 H(+) + CO(2) + precorrin-8X(7-) + 2 S-adenosyl-L-homocysteine <=> 2 S-adenosyl-L-methionine + precorrin-6B  (intracellular)
   Genes: PM3016_6446

10. coproporphyrinogen-III:S-adenosyl-L-methionine oxidoreductase(decarboxylating), EC 1.3.99.22
   2 CO(2) + 2 5'-deoxyadenosine + protoporphyrinogen(2-) + 2 L-methionine zwitterion <=> 2 S-adenosyl-L-methionine + coproporphyrinogen III(4-)  (intracellular)
   Genes: PM3016_3736 or PM3016_5597

11. S-adenosyl-L-methionine:uroporphyrin-III C-methyltransferase, EC 2.1.1.107
   H(+) + 2 S-adenosyl-L-homocysteine + dihydrosirohydrochlorin <=> 2 S-adenosyl-L-methionine + uroporphyrinogen III(8-)  (intracellular)
   Genes: PM3016_6080

12. S-adenosyl-L-methionine:cobalt-factor-II C20-methyltransferase, EC 2.1.1.151
   H(+) + S-adenosyl-L-homocysteine + cobalt-factor III <=> S-adenosyl-L-methionine + cobalt-sirohydrochlorin  (intracellular)
   Genes: PM3016_6445

13. R05809, EC 2.1.1.131
   S-adenosyl-L-homocysteine + cobalt-precorrin 4 <=> S-adenosyl-L-methionine + cobalt-precorrin 3  (intracellular)
   Genes: PM3016_6451

14. cobalt-precorrin-4 methyltransferase, EC 2.1.1.133
   H(+) + S-adenosyl-L-homocysteine + cobalt-precorrin 5 <=> S-adenosyl-L-methionine + cobalt-precorrin 4  (intracellular)
   Genes: PM3016_6444

15. S-adenosyl-L-methionine:precorrin-4 C20-methyltransferase, EC 2.1.1.130
   H(+) + precorrin-3A(7-) + S-adenosyl-L-homocysteine <=> S-adenosyl-L-methionine + dihydrosirohydrochlorin  (intracellular)
   Genes: PM3016_6445

16. S-adenosyl-L-methionine:precorrin-3B C17-methyltransferase, EC 2.1.1.131
   2 H(+) + precorrin-4(8-) + S-adenosyl-L-homocysteine <=> precorrin-3B(7-) + S-adenosyl-L-methionine  (intracellular)
   Genes: PM3016_6451

17. S-adenosyl-L-methionine:precorrin-4 C11 methyltransferase, EC 2.1.1.133
   H(+) + precorrin-5(8-) + S-adenosyl-L-homocysteine <=> precorrin-4(8-) + S-adenosyl-L-methionine  (intracellular)
   Genes: PM3016_6444

18. S-adenosyl-L-methionine:cobalt-precorrin-5B (C1)-methyltransferase, EC 2.1.1.195
   2 H(+) + S-adenosyl-L-homocysteine + cobalt-precorrin-6A <=> S-adenosyl-L-methionine + Cobalt-precorrin 5B  (intracellular)
   Genes: PM3016_6447

19. cobalt-precorrin 5A acylhydrolase, EC 3.7.1.12
   H(+) + acetaldehyde + Cobalt-precorrin 5B <=> 2 H(+) + H2O + cobalt-precorrin 5  (intracellular)
   Genes: PM3016_6443

20. S-Adenosyl-L-methionine:uroporphyrin-III C-methyltransferase, EC 1.3.1.76, 2.1.1.107
   H(+) + NADH(2-) + sirohydrochlorin <=> NAD(+) + dihydrosirohydrochlorin  (intracellular)
   Genes: PM3016_6082

21. sirohydrochlorin cobalt-lyase, EC 4.99.1.3
   H(+) + cobalt-sirohydrochlorin <=> Co(2+) + sirohydrochlorin  (intracellular)
   Genes: PM3016_6450

22. S-Adenosyl-L-methionine:uroporphyrin-III C-methyltransferase, EC 4.99.1.4
   H(+) + 2 H(+) + siroheme <=> Fe(2+) + sirohydrochlorin  (intracellular)
   Genes: PM3016_6082

23. protoheme ferro-lyase (protoporphyrin-forming), EC 4.99.1.1
   2 H(+) + heme b <=> Fe(2+) + Protoporphyrin  (intracellular)
   Genes: PM3016_6077

24. Fe(II):oxygen oxidoreductase, EC 1.16.3.1
   4 H(+) + 4 Fe(2+) + dioxygen <=> 4 Fe(3+) + 2 H2O  (intracellular)
   Genes: PM3016_6437

25. protoporphyrinogen-IX:oxygen oxidoreductase, EC 1.3.3.4
   3 hydrogen peroxide + Protoporphyrin <=> protoporphyrinogen(2-) + 3 dioxygen  (intracellular)
   Genes: PM3016_4552 or PM3016_4626

26. Coproporphyrinogen:oxygen oxidoreductase(decarboxylating), EC 1.3.3.3
   2 H(+) + dioxygen + coproporphyrinogen III(4-) <=> 2 CO(2) + 2 H2O + protoporphyrinogen(2-)  (intracellular)
   Genes: PM3016_3736 or PM3016_5597

27. Uroporphyrinogen-III carboxy-lyase, EC 4.1.1.37
   4 H(+) + uroporphyrinogen III(8-) <=> 4 CO(2) + coproporphyrinogen III(4-)  (intracellular)
   Genes: PM3016_6078

28. Uroporphyrinogen I carboxy-lyase, EC 4.1.1.37
   4 H(+) + uroporphyrinogen I <=> 4 CO(2) + coproporphyrinogen I  (intracellular)
   Genes: PM3016_6078

29. protoporphyrinogen IX:menaquinone oxidoreductase, EC 1.3.5.3
   Protoporphyrin + 3 Menaquinol <=> protoporphyrinogen(2-) + 3 Menaquinone  (intracellular)
   Genes: PM3016_4552 or PM3016_4626

30. Hydroxymethylbilane hydro-lyase(cyclizing), EC 4.2.1.75
   H2O + uroporphyrinogen III(8-) <=> preuroporphyrinogen(8-)  (intracellular)
   Genes: PM3016_6080 or PM3016_6492

31. porphobilinogen:(4-[2-carboxyethyl]-3-[carboxymethyl]pyrrol-2-yl)methyltransferase (hydrolysing), EC 2.5.1.61, 4.2.1.24, 4.3.1.8
   H2O + 4 porphobilinogen(1-) <=> 4 NH4(+) + preuroporphyrinogen(8-)  (intracellular)
   Genes: PM3016_6081

32. R05222, EC 2.7.7.62
   H(+) + GTP + adenosylcobinamide phosphate(1-) <=> diphosphate(3-) + adenosylcobinamide-GDP  (intracellular)
   Genes: PM3016_6410

33. 5-aminolevulinate hydro-lyase (adding 5-aminolevulinate and cyclizing; porphobilinogen-forming), EC 4.2.1.24
   H(+) + 2 H2O + porphobilinogen(1-) <=> 2 5-aminolevulinate  (intracellular)
   Genes: PM3016_6079

34. Precorrin 8X 11,12-methylmutase, EC 5.4.1.2
   H(+) + precorrin-8X(7-) <=> hydrogenobyrinate  (intracellular)
   Genes: PM3016_6448

35. R05224, EC 6.3.5.9
   2 H2O + 2 ATP + 2 L-glutamine zwitterion + hydrogenobyrinate <=> 2 H(+) + 2 ADP + 2 L-glutamate + 2 phosphate + hydrogenobyrinate a,c-diamide  (intracellular)
   Genes: PM3016_6442

36. cobyrinate:L-glutamine amido-ligase (ADP-forming), EC 6.3.5.11
   2 H(+) + 2 ADP + 2 L-glutamate + 2 phosphate + cob(II)yrinic acid a,c diamide(4-) <=> cob(II)yrinate(6-) + 2 H2O + 2 ATP + 2 L-glutamine zwitterion  (intracellular)
   Genes: PM3016_6442

37. R05814, EC 5.4.1.2
   cob(II)yrinate(6-) <=> cobalt-precorrin-8X  (intracellular)
   Genes: PM3016_6448

38. Nicotinate-nucleotide:dimethylbenzimidazole phospho-D-ribosyltransferase, EC 2.4.2.21
   H(+) + alpha-ribazole 5'-phosphate(2-) + nicotinate <=> 5,6-dimethylbenzimidazole + nicotinate beta-D-ribonucleotide  (intracellular)
   Genes: PM3016_6411

39. R05221, EC 2.7.1.156
   H(+) + ADP + adenosylcobinamide phosphate(1-) <=> ATP + adenosylcobinamide  (intracellular)
   Genes: PM3016_6410

40. R06558, EC 2.7.1.156
   H(+) + GTP + adenosylcobinamide <=> H(+) + GDP(2-) + adenosylcobinamide phosphate(1-)  (intracellular)
   Genes: PM3016_6410